Pentose phosphate pathway in Streptococcus pneumoniae serotype 3 (strain OXC141)
Subsystem of Path2Models BMID000000142545, a genome-scale metabolic model of Streptococcus pneumoniae serotype 3 (strain OXC141). It holds 19 reactions and 21 genes.
The model assigns no subsystems; reactions are grouped by the KEGG pathway of their KEGG reaction, so a group may be only a fragment of its pathway. Arrows are two-way because the pipeline did not curate directions.

1. D-fructose-1,6-bisphosphate D-glyceraldehyde-3-phosphate-lyase (glycerone-phosphate-forming), EC 4.1.2.13
   D-fructofuranose 1,6-bisphosphate(4-) ⇌ D-glyceraldehyde 3-phosphate + glycerone phosphate  (intracellular)
   Genes: SPNOXC_05520

2. 2-dehydro-3-deoxy-D-gluconate-6-phosphate D-glyceraldehyde-3-phosphate-lyase, EC 4.1.2.-, 4.1.2.14
   pyruvate + D-glyceraldehyde 3-phosphate ⇌ 2-dehydro-3-deoxy-6-phosphonato-D-gluconate(3-)  (intracellular)
   Genes: SPNOXC_03270

3. ATP:2-dehydro-3-deoxy-D-gluconate 6-phosphotransferase, EC 2.7.1.45
   H(+) + 2-dehydro-3-deoxy-6-phosphonato-D-gluconate(3-) + ADP ⇌ ATP + 2-dehydro-3-deoxy-D-gluconate  (intracellular)
   Genes: SPNOXC_03280

4. 2-deoxy-D-ribose-5-phosphate acetaldehyde-lyase (D-glyceraldehyde-3-phosphate-forming), EC 4.1.2.4
   D-glyceraldehyde 3-phosphate + acetaldehyde ⇌ 2-deoxy-D-ribofuranose 5-phosphate(2-)  (intracellular)
   Genes: SPNOXC_07550

5. 2-deoxy-D-ribose 1-phosphate 1,5-phosphomutase, EC 5.4.2.7
   2-deoxy-alpha-D-ribose 1-phosphate(2-) ⇌ 2-deoxy-D-ribofuranose 5-phosphate(2-)  (intracellular)
   Genes: SPNOXC_07440

6. Sedoheptulose-7-phosphate:D-glyceraldehyde-3-phosphate glycolaldehyde transferase, EC 2.2.1.1
   sedoheptulose 7-phosphate(2-) + D-glyceraldehyde 3-phosphate ⇌ D-xylulose 5-phosphate(2-) + D-ribose 5-phosphate  (intracellular)
   Genes: SPNOXC_09590 or SPNOXC_09600 or SPNOXC_14190 or SPNOXC_17870 or SPNOXC_18790 or SPNOXC_18800

7. ATP:D-ribose-5-phosphate diphosphotransferase, EC 2.7.6.1
   H(+) + AMP + 5-phosphoribosyl diphosphate ⇌ ATP + D-ribose 5-phosphate  (intracellular)
   Genes: SPNOXC_00690 or SPNOXC_10040

8. D-Ribose 1,5-phosphomutase, EC 5.4.2.2, 5.4.2.7
   alpha-D-ribose 1-phosphate(2-) ⇌ D-ribose 5-phosphate  (intracellular)
   Genes: SPNOXC_07440 or SPNOXC_13110

9. D-ribose-5-phosphate aldose-ketose-isomerase, EC 5.3.1.20, 5.3.1.6
   D-ribulose 5-phosphate(2-) ⇌ D-ribose 5-phosphate  (intracellular)
   Genes: SPNOXC_07430

10. D-Ribulose-5-phosphate 3-epimerase, EC 5.1.3.1
   D-xylulose 5-phosphate(2-) ⇌ D-ribulose 5-phosphate(2-)  (intracellular)
   Genes: SPNOXC_17410

11. 6-phospho-D-gluconate:NADP+ 2-oxidoreductase (decarboxylating), EC 1.1.1.-, 1.1.1.44
   CO(2) + D-ribulose 5-phosphate(2-) + NADPH ⇌ 6-phosphonatooxy-D-gluconate + NADP(+)  (intracellular)
   Genes: SPNOXC_03710

12. 6-Phospho-D-glucono-1,5-lactone lactonohydrolase, EC 3.1.1.31
   H2O + 6-O-phosphono-D-glucono-1,5-lactone ⇌ H(+) + 6-phosphonatooxy-D-gluconate  (intracellular)
   Genes: SPNOXC_13180

13. D-glucose-6-phosphate:NADP+ 1-oxidoreductase, EC 1.1.1.49
   H(+) + 6-O-phosphono-D-glucono-1,5-lactone + NADPH ⇌ NADP(+) + beta-D-glucose 6-phosphate(2-)  (intracellular)
   Genes: SPNOXC_11120

14. alpha-D-Glucose 6-phosphate ketol-isomerase, EC 5.1.3.15, 5.3.1.9
   alpha-D-glucose 6-phosphate(2-) ⇌ beta-D-glucose 6-phosphate(2-)  (intracellular)
   Genes: SPNOXC_18250

15. D-Fructose 6-phosphate:D-glyceraldehyde-3-phosphate glycolaldehyde transferase, EC 2.2.1.1
   D-xylulose 5-phosphate(2-) + D-erythrose 4-phosphate(2-) ⇌ D-glyceraldehyde 3-phosphate + beta-D-fructofuranose 6-phosphate(2-)  (intracellular)
   Genes: SPNOXC_09590 or SPNOXC_09600 or SPNOXC_14190 or SPNOXC_17870 or SPNOXC_18790 or SPNOXC_18800

16. ATP:D-fructose-6-phosphate 1-phosphotransferase, EC 2.7.1.11
   H(+) + D-fructofuranose 1,6-bisphosphate(4-) + ADP ⇌ ATP + beta-D-fructofuranose 6-phosphate(2-)  (intracellular)
   Genes: SPNOXC_08040

17. alpha-D-Glucose 6-phosphate ketol-isomerase, EC 5.3.1.9
   beta-D-fructofuranose 6-phosphate(2-) ⇌ alpha-D-glucose 6-phosphate(2-)  (intracellular)
   Genes: SPNOXC_18250

18. D-Fructose-1,6-bisphosphate 1-phosphohydrolase, EC 3.1.3.11
   H2O + D-fructofuranose 1,6-bisphosphate(4-) ⇌ beta-D-fructofuranose 6-phosphate(2-) + phosphate  (intracellular)
   Genes: SPNOXC_08040

19. ADP:D-fructose-6-phosphate 1-phosphotransferase, EC 2.7.1.146
   H(+) + AMP + D-fructofuranose 1,6-bisphosphate(4-) ⇌ ADP + beta-D-fructofuranose 6-phosphate(2-)  (intracellular)
   Genes: SPNOXC_08040